A KEGG organism pathway
Organism: Gordonia sp. YC-JH1 (Prokaryotes > Bacteria > Actinomycetota > Gordonia)
Projected from a reference pathway through KEGG orthologs, so not all of it need apply to this organism.

## Reaction sequence 1 (genes listed for only part of it)
1) Pyruvate => (R)-2-Methylmalate. Reaction R07399. No gene is listed for this step.
2) (R)-2-Methylmalate <=> 2-Methylmaleate. (R)-2-Methylmalate <=> 2-Methylmaleate + H2O (R03896, EC 4.2.1.35). Catalysed by 3-isopropylmalate/(R)-2-methylmalate dehydratase large subunit: leuC (CXX93_08945); 3-isopropylmalate/(R)-2-methylmalate dehydratase small subunit: leuD (CXX93_08950).
3) 2-Methylmaleate <=> D-erythro-3-Methylmalate. 2-Methylmaleate + H2O <=> D-erythro-3-Methylmalate (R03898, EC 4.2.1.35). Catalysed by 3-isopropylmalate/(R)-2-methylmalate dehydratase large subunit: leuC; 3-isopropylmalate/(R)-2-methylmalate dehydratase small subunit: leuD.
4) D-erythro-3-Methylmalate <=> 2-Oxobutanoate. 2-Oxobutanoate + CO2 + NADH + H+ <=> D-erythro-3-Methylmalate + NAD+ (R00994, EC 1.1.1.85). Catalysed by 3-isopropylmalate dehydrogenase: CXX93_08870, CXX93_11215.

## Further reactions
* Pyruvate => (S)-2-Acetolactate. (S)-2-Acetolactate + CO2 <=> 2 Pyruvate (R00226, EC 2.2.1.6). Catalysed by acetolactate synthase I/II/III large subunit: CXX93_08835; acetolactate synthase I/III small subunit: CXX93_08840.
* Itaconate <=> Itaconyl-CoA. ATP + Itaconate + CoA <=> ADP + Orthophosphate + Itaconyl-CoA (R02404, EC 6.2.1.5). Catalysed by succinyl-CoA synthetase alpha subunit: CXX93_17975; succinyl-CoA synthetase beta subunit: CXX93_17980.
* Itaconyl-CoA <=> Itaconate. Succinyl-CoA + Itaconate <=> Succinate + Itaconyl-CoA (R02407, EC 2.8.3.-). Catalysed by itaconate CoA-transferase: CXX93_02665.
* (S)-2-Methylmalate <=> (3S)-Citramalyl-CoA. Succinyl-CoA + (S)-2-Methylmalate <=> Succinate + (3S)-Citramalyl-CoA (R03154, EC 2.8.3.22). Catalysed by itaconate CoA-transferase: CXX93_02665.

The pathway described above: C5-Branched dibasic acid metabolism - Gordonia sp. YC-JH1
KEGG pathway goc00660
Class: Metabolism > Carbohydrate metabolism
